One subsystem of AGORA2 Acinetobacter baumannii MDR TJ, a genome-scale metabolic model of Acinetobacter baumannii MDR TJ, version 2.01: 19 reactions and 22 genes.

1. succinate dehyrdogenase, EC 1.3.99.1
   FADH2 + Ubiquinone-8 ⇌ FAD + Ubiquinol-8  (cytosol)
   Genes: (ABTJ_RS03730 and ABTJ_RS03725) or ABTJ_RS03715 or ABTJ_RS03720

2. 3-Carboxy-1-hydroxypropyl-ThPP:lipoamide, EC 1.2.4.2
   3-Carboxy-1-hydroxypropyl-ThPP + lipoamide ⇌ S-Succinyldihydrolipoamide + Thiamine diphosphate  (cytosol)
   Genes: 889738.3.980_11.peg or 889738.3.981_12.peg or 889738.3.982_13.peg

3. 2-oxoglutarate dehydrogenase, EC 1.2.4.2
   2-Oxoglutarate + H+ + Thiamine diphosphate → 3-Carboxy-1-hydroxypropyl-ThPP + CO2  (cytosol)
   Genes: 889738.3.980_11.peg or 889738.3.981_12.peg or 889738.3.982_13.peg

4. aconitase (half-reaction A, Citrate hydro-lyase), EC 4.2.1.3
   Citrate ⇌ cis-Aconitate + H2O  (cytosol)
   Genes: ABTJ_RS06970 or (ABTJ_RS15920 and ABTJ_RS06970)

5. aconitase (half-reaction B, Isocitrate hydro-lyase), EC 4.2.1.3
   cis-Aconitate + H2O ⇌ Isocitrate  (cytosol)
   Genes: ABTJ_RS06970 or (ABTJ_RS15920 and ABTJ_RS06970)

6. Isocitrate Dehydrogenase (NADP), EC 1.1.1.42
   Isocitrate + NADP+ → 2-Oxoglutarate + CO2 + NADPH  (cytosol)
   Genes: 889738.3.1251_10.peg or 889738.3.1251_10.peg or 889738.3.1253_7.peg

7. Isocitrate lyase, EC 4.1.3.1
   Isocitrate → glyoxylate + Succinate  (cytosol)
   Genes: 889738.3.3002_41.peg

8. succinate dehydrogenase
   FAD + Succinate → FADH2 + Fumarate  (cytosol)

9. fumarate reductase, EC 1.3.99.1
   Fumarate + Ubiquinol-8 → Ubiquinone-8 + Succinate  (cytosol)

10. succinate dehydrogenase (irreversible), EC 1.3.5.2
   Ubiquinone-8 + Succinate → Fumarate + Ubiquinol-8  (cytosol)
   Genes: 889738.3.975_29.peg or 889738.3.976_33.peg

11. Fumarase, EC 4.2.1.2
   Fumarate + H2O ⇌ L-malate  (cytosol)
   Genes: 889738.3.1808_36.peg or 889738.3.3473_34.peg

12. (S)-Malate:FAD oxidoreductase, irreversible
   FAD + L-malate → FADH2 + Oxaloacetate  (cytosol)
   Genes: ABTJ_RS14240

13. citrate synthase, EC 2.3.3.1, 2.3.3.16, 2.3.3.3
   Acetyl-CoA + H2O + Oxaloacetate → Citrate + CoA + H+  (cytosol)

14. Oxaloacetate synthase, reversible, EC 2.3.3.1, 2.3.3.3, 4.1.3.7
   Citrate + CoA + H+ ⇌ Acetyl-CoA + H2O + Oxaloacetate  (cytosol)
   Genes: 889738.3.974.peg

15. Malate Dehydrogenase, EC 1.1.1.299, 1.1.1.37
   L-malate + NAD+ ⇌ H+ + NADH + Oxaloacetate  (cytosol)
   Genes: 889738.3.710_38.peg

16. malic enzyme (NAD), EC 1.1.1.38
   L-malate + NAD+ → CO2 + NADH + Pyruvate  (cytosol)
   Genes: ABTJ_RS18105

17. succinate dehydrogenase (irreversible) (menaquinone8)
   Menaquinone 8 + Succinate → Fumarate + Menaquinol 8  (cytosol)
   Genes: 889738.3.975_29.peg or 889738.3.976_33.peg

18. succinyl-CoA synthetase (ADP-forming), EC 6.2.1.5
   ATP + CoA + Succinate ⇌ ADP + phosphate + Succinyl-CoA  (cytosol)
   Genes: 889738.3.983_21.peg or 889738.3.984_20.peg

19. succinyl-CoA:enzyme N6-(dihydrolipoyl)lysine S-succinyltransferase, irreversible
   dihydrolipoamide + Succinyl-CoA → S-Succinyldihydrolipoamide + CoA  (cytosol)
   Genes: 889738.3.980_11.peg or 889738.3.981_12.peg or 889738.3.982_13.peg

Subsystem: Citric acid cycle